One subsystem of Path2Models BMID000000140414, a genome-scale metabolic model of Clostridium cellulolyticum (strain ATCC 35319 / DSM 5812 / JCM 6584 / H10): 41 reactions and 52 genes.
The model assigns no subsystems; reactions are grouped by the KEGG pathway of their KEGG reaction, so a group may be only a fragment of its pathway. Arrows are two-way because the pipeline did not curate directions.

- D-fructofuranose 1,6-bisphosphate(4-) ⇌ D-glyceraldehyde 3-phosphate + glycerone phosphate in the intracellular. D-fructose-1,6-bisphosphate D-glyceraldehyde-3-phosphate-lyase (glycerone-phosphate-forming) (EC 4.1.2.13), encoded by Ccel_2222 or Ccel_2373 or MetaCyc_GJET_2268_MONOMER. KEGG R01068, R01070.
- H(+) + NADH(2-) + 3-phosphonato-D-glyceroyl phosphate(4-) ⇌ D-glyceraldehyde 3-phosphate + NAD(+) + phosphate in the intracellular. D-glyceraldehyde-3-phosphate:NAD+ oxidoreductase (phosphorylating) (EC 1.2.1.12, 1.2.1.13, 1.2.1.59), encoded by Ccel_2275 or MetaCyc_GJET_2321_MONOMER. KEGG R01061.
- glycerone phosphate ⇌ D-glyceraldehyde 3-phosphate in the intracellular. D-glyceraldehyde-3-phosphate aldose-ketose-isomerase (EC 5.3.1.1), encoded by Ccel_2260 or MetaCyc_GJET_2306_MONOMER. KEGG R01015.
- H(+) + 3-phosphonato-D-glyceroyl phosphate(4-) + NADPH ⇌ NADP(+) + D-glyceraldehyde 3-phosphate + phosphate in the intracellular. D-glyceraldehyde-3-phosphate:NADP+ oxidoreductase (phosphorylating) (EC 1.2.1.13, 1.2.1.59), encoded by Ccel_2275 or MetaCyc_GJET_2321_MONOMER. KEGG R01063.
- 2 H(+) + 3-phospho-D-glycerate + 2 reduced ferredoxin ⇌ 2 oxidized ferredoxin + H2O + D-glyceraldehyde 3-phosphate in the intracellular. D-glyceraldehyde-3-phosphate:ferredoxin oxidoreductase (EC 1.2.7.5, 1.2.7.6), no gene assigned. KEGG R07159.
- H2O + NADP(+) + D-glyceraldehyde 3-phosphate ⇌ 2 H(+) + 3-phospho-D-glycerate + NADPH in the intracellular. D-glyceraldehyde 3-phosphate:NADP+ oxidoreductase (EC 1.2.1.9), encoded by MetaCyc_GJET_2321_MONOMER. KEGG R01058.
- 3-phospho-D-glycerate ⇌ 2-phospho-D-glycerate in the intracellular. 2-Phospho-D-glycerate 2,3-phosphomutase (EC 5.4.2.1, 5.4.2.4), encoded by Ccel_0619 or Ccel_2140 or Ccel_2259 or MetaCyc_GJET_639_MONOMER or MetaCyc_GJET_2305_MONOMER. KEGG R01518.
- H2O + phosphoenolpyruvate ⇌ 2-phospho-D-glycerate in the intracellular. 2-phospho-D-glycerate hydro-lyase (phosphoenolpyruvate-forming) (EC 4.2.1.11), encoded by Ccel_2254 or MetaCyc_GJET_2300_MONOMER. KEGG R00658.
- 3-phosphonato-D-glyceroyl phosphate(4-) + ADP ⇌ 3-phospho-D-glycerate + ATP in the intracellular. ATP:3-phospho-D-glycerate 1-phosphotransferase (EC 2.7.2.3), encoded by Ccel_2260 or MetaCyc_GJET_2306_MONOMER. KEGG R01512.
- H(+) + CO(2) + reduced ferredoxin + acetyl-CoA(4-) ⇌ CoA + oxidized ferredoxin + pyruvate in the intracellular. pyruvate:ferredoxin 2-oxidoreductase (CoA-acetylating) (EC 1.2.7.-, 1.2.7.1), encoded by Ccel_0016 or Ccel_1164 or Ccel_2582 or Ccel_3449 or Ccel_3450 or MetaCyc_GJET_571_MONOMER or MetaCyc_GJET_1418_MONOMER. KEGG R01196.
- H(+) + H(+) + pyruvate + Thiamine diphosphate ⇌ CO(2) + 2-Hydroxyethyl-ThPP in the intracellular. pyruvate:thiamin diphosphate acetaldehydetransferase (decarboxylating) (EC 1.2.4.1, 2.2.1.6, 4.1.1.1), encoded by Ccel_3449 or Ccel_3450 or Ccel_0303 or Ccel_3436 or Ccel_3437. KEGG R00014.
- H(+) + [Dihydrolipoyllysine-residue acetyltransferase] S-acetyldihydrolipoyllysine + Thiamine diphosphate ⇌ 2-Hydroxyethyl-ThPP + Enzyme N6-(lipoyl)lysine in the intracellular. R03270 (EC 1.2.4.1), encoded by Ccel_3449 or Ccel_3450. KEGG R03270.
- H(+) + NADH(2-) + Enzyme N6-(lipoyl)lysine ⇌ dihydrolipoylprotein + NAD(+) in the intracellular. enzyme N6-(dihydrolipoyl)lysine:NAD+ oxidoreductase (EC 1.8.1.4), encoded by Ccel_0553 or Ccel_0554 or Ccel_0555 or Ccel_0556 or Ccel_3449 or Ccel_3450. KEGG R07618.
- dihydrolipoylprotein + acetyl-CoA(4-) ⇌ CoA + [Dihydrolipoyllysine-residue acetyltransferase] S-acetyldihydrolipoyllysine in the intracellular. acetyl-CoA:enzyme N6-(dihydrolipoyl)lysine S-acetyltransferase (EC 2.3.1.12), encoded by Ccel_3449 or Ccel_3450. KEGG R02569.
- H(+) + NADH(2-) + acetaldehyde ⇌ ethanol + NAD(+) in the intracellular. ethanol:NAD+ oxidoreductase (EC 1.1.1.1, 1.1.1.6, 1.1.1.71, 1.1.1.78), encoded by Ccel_3198 or Ccel_1009. KEGG R00754.
- H(+) + NADPH + acetaldehyde ⇌ ethanol + NADP(+) in the intracellular. Ethanol:NADP+ oxidoreductase (EC 1.1.1.1, 1.1.1.184, 1.1.1.191, 1.1.1.2, 1.1.1.21, 1.1.1.215, 1.1.1.263, 1.1.1.265, 1.1.1.283, 1.1.1.71, 1.1.1.72, 1.1.1.79, 1.1.1.91), encoded by Ccel_1009 or Ccel_3198. KEGG R00746.
- 2 H(+) + 2 ferrocytochrome c + acetaldehyde ⇌ 2 ferricytochrome c + ethanol in the intracellular. ethanol:cytochrome c oxidoreductase (EC 1.1.2.8), encoded by Ccel_1009 or Ccel_3198. KEGG R05198.
- 2 H(+) + 2 a reduced cytochrome cL + acetaldehyde ⇌ ethanol + 2 Cytochrome cL in the intracellular. ethanol:cytochrome c oxidoreductase (EC 1.1.2.7), encoded by Ccel_1009 or Ccel_3198. KEGG R09127.
- H(+) + NADH(2-) + pyruvate ⇌ (S)-lactate + NAD(+) in the intracellular. (S)-Lactate:NAD+ oxidoreductase (EC 1.1.1.27), encoded by Ccel_2485 or MetaCyc_GJET_140_MONOMER or MetaCyc_GJET_2541_MONOMER. KEGG R00703.
- H(+) + oxaloacetate + GTP ⇌ CO(2) + GDP(2-) + phosphoenolpyruvate in the intracellular. GTP:oxaloacetate carboxy-lyase (adding GTP;phosphoenolpyruvate-forming) (EC 4.1.1.32), encoded by Ccel_0212 or MetaCyc_GJET_216_MONOMER. KEGG R00431.
- H(+) + CO(2) + phosphoenolpyruvate + IDP ⇌ ITP(3-) + oxaloacetate in the intracellular. ITP:oxaloacetate carboxy-lyase (adding ITP; phosphoenolpyruvate-forming) (EC 4.1.1.32, 4.1.1.49), encoded by Ccel_0212. KEGG R00726.
- CO(2) + ADP + phosphoenolpyruvate ⇌ ATP + oxaloacetate in the intracellular. ATP:oxaloacetate carboxy-lyase (transphosphorylating;phosphoenolpyruvate-forming) (EC 4.1.1.49), encoded by Ccel_0212 or MetaCyc_GJET_216_MONOMER. KEGG R00341.
- pyruvate + ATP ⇌ H(+) + ADP + phosphoenolpyruvate in the intracellular. ATP:pyruvate 2-O-phosphotransferase (EC 2.7.1.40), encoded by Ccel_2569 or Ccel_2388 or MetaCyc_GJET_2625_MONOMER. KEGG R00200.
- H(+) + D-fructofuranose 1,6-bisphosphate(4-) + ADP ⇌ ATP + beta-D-fructofuranose 6-phosphate(2-) in the intracellular. ATP:D-fructose-6-phosphate 1-phosphotransferase (EC 2.7.1.11), encoded by Ccel_2223 or Ccel_2612 or MetaCyc_GJET_2269_MONOMER or MetaCyc_GJET_2668_MONOMER. KEGG R00756, R04779.
- beta-D-fructofuranose 6-phosphate(2-) ⇌ alpha-D-glucose 6-phosphate(2-) in the intracellular. alpha-D-Glucose 6-phosphate ketol-isomerase (EC 5.3.1.9), encoded by Ccel_1445 or MetaCyc_GJET_1477_MONOMER. KEGG R02740.
- alpha-D-glucose 6-phosphate(2-) ⇌ alpha-D-glucose 1-phosphate(2-) in the intracellular. alpha-D-Glucose 1-phosphate 1,6-phosphomutase (EC 5.4.2.10, 5.4.2.2, 5.4.2.5, 5.4.2.6, 5.4.2.8), encoded by Ccel_1417 or MetaCyc_GJET_1445_MONOMER. KEGG R00959.
- alpha-D-glucose 6-phosphate(2-) ⇌ beta-D-glucose 6-phosphate(2-) in the intracellular. alpha-D-Glucose 6-phosphate ketol-isomerase (EC 5.1.3.15, 5.3.1.9), encoded by Ccel_1445. KEGG R02739.
- beta-D-fructofuranose 6-phosphate(2-) ⇌ beta-D-glucose 6-phosphate(2-) in the intracellular. D-glucose-6-phosphate aldose-ketose-isomerase (EC 5.3.1.9), encoded by Ccel_1445 or MetaCyc_GJET_1477_MONOMER. KEGG R00771, R03321.
- H(+) + beta-D-glucose 6-phosphate(2-) + ADP ⇌ beta-D-glucose + ATP in the intracellular. ATP:beta-D-glucose 6-phosphotransferase (EC 2.7.1.1, 2.7.1.2), encoded by Ccel_3221 or Ccel_0700 or MetaCyc_GJET_3287_MONOMER. KEGG R01600.
- beta-D-glucose ⇌ alpha-D-glucose in the intracellular. D-glucose 1-epimerase (EC 5.1.3.3), encoded by Ccel_1431. KEGG R01602.
- H(+) + alpha-D-glucose 6-phosphate(2-) + ADP ⇌ ATP + alpha-D-glucose in the intracellular. ATP:alpha-D-glucose 6-phosphotransferase (EC 2.7.1.1, 2.7.1.2), encoded by Ccel_0700 or Ccel_3221 or MetaCyc_GJET_3287_MONOMER. KEGG R01786.
- H2O + alpha-D-glucose 6-phosphate(2-) ⇌ phosphate + alpha-D-glucose in the intracellular. alpha-D-Glucose 6-phosphate phosphohydrolase (EC 3.1.3.9), encoded by Ccel_0700 or Ccel_3221. KEGG R01788.
- an oligophosphate + alpha-D-glucose ⇌ an oligophosphate + alpha-D-glucose 6-phosphate(2-) in the intracellular. Polyphosphate:D-glucose 6-phosphotransferase (EC 2.7.1.63), encoded by Ccel_0700 or Ccel_3221. KEGG R02189.
- beta-D-glucose + an oligophosphate ⇌ an oligophosphate + beta-D-glucose 6-phosphate(2-) in the intracellular. Polyphosphate:D-glucose 6-phosphotransferase (EC 2.7.1.63), encoded by Ccel_0700 or Ccel_3221. KEGG R02187.
- H(+) + AMP + beta-D-glucose 6-phosphate(2-) ⇌ beta-D-glucose + ADP in the intracellular. ADP:D-glucose 6-phosphotransferase (EC 2.7.1.147), encoded by Ccel_0700 or Ccel_3221. KEGG R09086.
- H(+) + AMP + alpha-D-glucose 6-phosphate(2-) ⇌ ADP + alpha-D-glucose in the intracellular. ADP:D-glucose 6-phosphotransferase (EC 2.7.1.147), encoded by Ccel_0700 or Ccel_3221. KEGG R09085.
- H2O + D-fructofuranose 1,6-bisphosphate(4-) ⇌ beta-D-fructofuranose 6-phosphate(2-) + phosphate in the intracellular. D-Fructose-1,6-bisphosphate 1-phosphohydrolase (EC 3.1.3.11), encoded by Ccel_2223 or Ccel_2612 or MetaCyc_GJET_2253_MONOMER. KEGG R00762, R04780.
- H(+) + AMP + D-fructofuranose 1,6-bisphosphate(4-) ⇌ ADP + beta-D-fructofuranose 6-phosphate(2-) in the intracellular. ADP:D-fructose-6-phosphate 1-phosphotransferase (EC 2.7.1.146), encoded by Ccel_2223 or Ccel_2612. KEGG R05805, R09084.
- H(+) + 2,3-bisphosphonato-D-glycerate(5-) ⇌ 3-phosphonato-D-glyceroyl phosphate(4-) in the intracellular. 3-phospho-D-glycerate 1,2-phosphomutase (EC 5.4.2.1, 5.4.2.4), encoded by MetaCyc_GJET_2305_MONOMER. KEGG R01662.
- diphosphate(3-) + AMP + acetyl-CoA(4-) ⇌ CoA + acetate + ATP in the intracellular. Acetate:CoA ligase (AMP-forming) (EC 6.2.1.1), encoded by Ccel_0494. KEGG R00235.
- CoA + acetate + ATP ⇌ acetyl-CoA(4-) + ADP + phosphate in the intracellular. Acetate:CoA ligase (ADP-forming) (EC 6.2.1.13), encoded by Ccel_0494. KEGG R00229.

Subsystem: Glycolysis / Gluconeogenesis